One subsystem of 47839.7 (emmamglass/ProbioticsAndWomensHealth), a genome-scale metabolic model of Mycobacterium triplex: 14 reactions and 18 genes.
The model file names no subsystems; reactions are grouped by the subsystem or pathway that their identifiers have in BiGG, VMH, KEGG or MetaCyc, so a group may be only a fragment of its pathway.
The model names genes by KEGG entries, such as mshg:MSG_04423. These are probably homologs, not this organism's own genes.

reaction | equation | compartment | EC | gene rule | PMID
(5-Glutamyl)-peptide:amino-acid 5-glutamyltransferase | R-S-Glutathione + H2O ⇌ R-S-Cysteinylglycine + L-Glutamate | cytosol | 2.3.2.2 | mshg:MSG_04423 or amd:AMED_0106 | -
Gamma-Glutamylcysteine Synthetase | ATP + L-Glutamate + L-Cysteine → gamma-Glutamylcysteine + ADP + Phosphate + H+ | cytosol | 6.3.2.2 | mfj:MFLOJ_39050 or fre:Franean1_2292 or req:REQ_04660 or mfj:MFLOJ_28440 or actn:L083_6429 | -
(5-L-Glutamyl)-L-amino-acid 5-glutamyltransferase (cyclizing) | gamma-Glutamylcysteine → 5-Oxoproline + L-Cysteine | cytosol | 2.3.2.4 | tsn:W908_04880 or mey:TM49_01910 | -
L-cysteinylglycine dipeptidase | H2O + Cys-Gly ⇌ Glycine + L-Cysteine | cytosol | 3.4.11.1, 3.4.11.2, 3.4.11.23 | mfj:MFLOJ_52140 or mxa:MXAN_0644 or mfj:MFLOJ_01050 | -
Cytosol Aminopeptidase | H2O + R-S-Cysteinylglycine ⇌ R-S-Alanine + Glycine | cytosol | 3.4.11.1, 3.4.11.2, 3.4.11.23 | mfj:MFLOJ_52140 or mxa:MXAN_0644 or mfj:MFLOJ_01050 | -
(5-L-Glutamyl)-L-amino-acid 5-glutamyltransferase (cyclizing) | (5-L-Glutamyl)-L-amino acid ⇌ 5-Oxoproline + L-Amino acid | cytosol | 2.3.2.4 | tsn:W908_04880 or mey:TM49_01910 | -
Glutathione:L-Amino-Acid 5-Glutamyltransferase | L-Amino acid + GSH ⇌ (5-L-Glutamyl)-L-amino acid + Cys-Gly | cytosol | 2.3.2.2 | mshg:MSG_04423 or amd:AMED_0106 | -
Glutathione Gamma-Glutamylaminopeptidase | H2O + GSH ⇌ L-Glutamate + Cys-Gly | cytosol | 2.3.2.2, 3.4.19.13 | mshg:MSG_04423 or amd:AMED_0106 | -
S-adenosylmethioninamine:cadaverine 3-aminopropyltransferase | Cadaverine + S-Adenosylmethioninamine ⇌ Aminopropylcadaverine + H+ + 5-Methylthioadenosine | cytosol | 2.5.1.16 | mfj:MFLOJ_13020 | -
Isocitrate Dehydrogenase (Nadp+) | NADP + Isocitrate → NADPH + CO2 + 2-Oxoglutarate | cytosol | 1.1.1.42 | mshg:MSG_01092 or mfj:MFLOJ_23010 | -
gamma-L-Glutamyl-L-cysteinyl-glycine:spermidine ligase (ADP-forming) | Spermidine + ATP + GSH → Glutathionylspermidine + ADP + Phosphate + H+ | cytosol | 6.3.1.8, 6.3.1.9 | saga:M5M_11030 | -
gamma-L-Glutamyl-L-cysteinyl-glycine:spermidine amidase | H2O + Glutathionylspermidine ⇌ GSH + Spermidine | cytosol | 3.5.1.-, 3.5.1.78 | saga:M5M_11030 | -
Glutathione Reductase (Nadph) | Oxidized glutathione + NADPH + H+ ⇌ NADP + 2 GSH | cytosol | 1.6.4.2, 1.8.1.7 | mzh:Mzhil_1631 | -
GLUTATHIONE PEROXIDASE 6 | H2O2 + 2 GSH → 2 H2O + Oxidized glutathione | cytosol | 1.11.1.9 | mfj:MFLOJ_20770 | -

Genes: saga:M5M_11030, mfj:MFLOJ_39050, fre:Franean1_2292, req:REQ_04660, mfj:MFLOJ_28440, actn:L083_6429, mshg:MSG_04423, amd:AMED_0106, tsn:W908_04880, mey:TM49_01910, mfj:MFLOJ_13020, mfj:MFLOJ_52140, mxa:MXAN_0644, mfj:MFLOJ_01050, mzh:Mzhil_1631, mfj:MFLOJ_20770, mshg:MSG_01092, mfj:MFLOJ_23010

Subsystem: Glutathione metabolism